One subsystem of Lactobacillus rhamnosus E800 (Tjmoutinho/Lactobacillus), a genome-scale metabolic model of Lacticaseibacillus rhamnosus: 3 reactions and 8 genes.
The model file names no subsystems; reactions are grouped by the subsystem or pathway that their identifiers have in BiGG, VMH, KEGG or MetaCyc, so a group may be only a fragment of its pathway.

- ATP + D-fructose-6-phosphate ⇌ ADP + H+ + D-fructose-1,6-bisphosphate in the cytosol. ATP:D-fructose-6-phosphate 1-phosphotransferase (EC 2.7.1.11), encoded by 1457191_._3_._peg_._2388 or 1457191_._3_._peg_._897.
- H2O + D-fructose-1,6-bisphosphate → Phosphate + D-fructose-6-phosphate in the cytosol. D-Fructose-1,6-bisphosphate 1-phosphohydrolase (EC 3.1.3.11), encoded by 1457191_._3_._peg_._2251 or 1457191_._3_._peg_._898.
- D-fructose-1,6-bisphosphate ⇌ Glycerone-phosphate + Glyceraldehyde3-phosphate in the cytosol. D-fructose-1,6-bisphosphate D-glyceraldehyde-3-phosphate-lyase (glycerone-phosphate-forming) (EC 4.1.2.13), encoded by 1457191_._3_._peg_._1998 or 1457191_._3_._peg_._200 or 1457191_._3_._peg_._2714 or 1457191_._3_._peg_._2797.

Genes: 1457191_._3_._peg_._2388, 1457191_._3_._peg_._897, 1457191_._3_._peg_._2251, 1457191_._3_._peg_._898, 1457191_._3_._peg_._1998, 1457191_._3_._peg_._200, 1457191_._3_._peg_._2714, 1457191_._3_._peg_._2797

Subsystem: Methane metabolism